SRR9222373.asm1 (Gibbons-Lab/2021_microbiome_course_data): Reactions with no subsystem
Organism: an organism or community that the file does not name
38 reactions and 28 genes.

- 5-amino-1-(5-phospho-D-ribosyl)imidazole + S-Adenosyl-L-methionine -> 4-Amino-2-methyl-5-phosphomethylpyrimidine + Carbon monoxide + 5'-Deoxyadenosine + Formate + H+ + L-Methionine in the cytosol. Phosphomethylpyrimidine synthase, encoded by k141_27_251.
- 4-Amino-2-methyl-5-phosphomethylpyrimidine + ATP -> 2-Methyl-4-amino-5-hydroxymethylpyrimidine diphosphate + ADP + H+ in the cytosol. 4-amino-5-hydroxymethyl-2-methylpyrimidine 5-phosphotransferase (ATP), no gene assigned.
- 0.000223 10-Formyltetrahydrofolate + 0.513689 L-Alanine + 0.000223 S-Adenosyl-L-methionine + 0.295792 L-Arginine + 0.241055 L-Asparagine + 0.241055 L-Aspartate + 54.1248 ATP + 0.005205 Calcium + 0.005205 Chloride + 0.000576 CoA + 0.0001 Co2+ + 0.133508 CTP + 0.000709 Copper + 0.09158 L-Cysteine + 0.026166 DATP + 0.027017 DCTP + 0.027017 DGTP + 0.026166 DTTP + 0.000223 FAD + 0.006715 Fe2+ + 0.007808 Iron (Fe3+) + 0.26316 L-Glutamine + 0.26316 L-Glutamate + 0.612638 Glycine + 0.215096 GTP + 48.6015 H2O + 0.094738 L-Histidine + 0.290529 L-Isoleucine + 0.195193 Potassium + 0.450531 L-Leucine + 0.343161 L-Lysine + 0.153686 L-Methionine + 0.008675 Magnesium + 0.000223 5,10-Methylenetetrahydrofolate + 0.000691 Manganese + 0.0001 Menaquinol 8 + 0.001831 NAD+ + 0.000447 NADP+ + 0.185265 L-Phenylalanine + 0.221055 L-Proline + 0.000223 Pyridoxal 5'-phosphate + 0.000223 Riboflavin C17H20N4O6 + 0.215792 L-Serine + 0.004338 Sulfate + 0.000223 5,6,7,8-Tetrahydrofolate + 0.000223 Thiamine diphosphate + 0.253687 L-Threonine + 0.056843 L-Tryptophan + 0.137896 L-Tyrosine + 0.1 Undecaprenyl-diphospho-N-acetylmuramoyl-(N-acetylglucosamine)-L-ala-D-glu-meso-2,6-diaminopimeloyl-D-ala-D-ala + 0.144104 UTP + 0.423162 L-Valine + 0.000341 Zinc -> 53.95 ADP + 53.95 H+ + 53.9457 Phosphate + 0.773903 Diphosphate in the cytosol. Biomass reaction, no gene assigned.
- AMP + H2O -> IMP + Ammonia in the cytosol. AMP deaminase, encoded by k141_11_32.
- Chorismate + Ammonia -> Anthranilate + H2O + Pyruvate in the cytosol. Anthranilate synthase (NH3), encoded by k141_14_24 and k141_14_25.
- 2 H+ + Pyruvate + Thiamine diphosphate -> 2-(alpha-Hydroxyethyl)thiamine diphosphate + CO2 in the cytosol. Pyruvate acetaldehydetransferase (decarboxylating), encoded by k141_23_86 and k141_23_91.
- 2-(alpha-Hydroxyethyl)thiamine diphosphate + 2-Oxobutanoate -> (S)-2-Aceto-2-hydroxybutanoate + H+ + Thiamine diphosphate in the cytosol. 2-aceto-2-hydroxybutanoate synthase, encoded by k141_23_86 and k141_23_91.
- 2-(alpha-Hydroxyethyl)thiamine diphosphate <-> Acetaldehyde + Thiamine diphosphate in the cytosol. PDC, no gene assigned.
- 2-(alpha-Hydroxyethyl)thiamine diphosphate + Pyruvate -> (S)-2-Acetolactate + H+ + Thiamine diphosphate in the cytosol. Acetolactate synthase, encoded by k141_23_86 and k141_23_91.
- ATP + Ammonia + UTP -> ADP + CTP + H+ + Phosphate in the cytosol. CTP synthase (NH3), encoded by k141_27_329.
- DCMP + H2O -> DUMP + Ammonia in the cytosol. DCMP deaminase, encoded by k141_12_25.
- 2 5 Diamino 6 hydroxy 4 5 phosphoribosylamino pyrimidine + H2O -> 5-Amino-6-(5'-phosphoribosylamino)uracil + Ammonia in the cytosol. Diaminohydroxyphosphoribosylaminopyrimidine deaminase, encoded by k141_47_450.
- N2-Formyl-N1-(5-phospho-D-ribosyl)glycinamide + 2 H+ + 5,6,7,8-Tetrahydrofolate -> N1-(5-Phospho-D-ribosyl)glycinamide + H2O + 5,10-Methenyltetrahydrofolate in the cytosol. FGFT, encoded by k141_48_14.
- ATP + L-Glutamate + Ammonia -> ADP + L-Glutamine + Phosphate in the cytosol. Glutamine synthetase, encoded by k141_47_65 or k141_52_22.
- L-Glutamate + H2O + NADP+ <-> 2-Oxoglutarate + 2 H+ + NADPH + Ammonia in the cytosol. Glutamate dehydrogenase (NADP), encoded by k141_23_114.
- ATP + L-Glutamate + TRNA (Glu) -> AMP + L-Glutamyl-tRNA(Glu) + Diphosphate in the cytosol. Glutamyl tRNA synthetase, encoded by k141_23_131.
- Glycine + H2O + O2 -> Glyoxylate + Hydrogen peroxide + H+ + Ammonia in the cytosol. Glycine oxidase, encoded by k141_27_44.
- L-Histidinol + NAD+ -> 2 H+ + L-Histidinal + NADH in the cytosol. Histidinol dehydrogenase, encoded by k141_50_64.
- H2O + L-Histidinal + NAD+ -> H+ + L-Histidine + NADH in the cytosol. Histidinal dehydrogenase, encoded by k141_50_64.
- H2O + 4 Porphobilinogen -> 4 H+ + Hydroxymethylbilane + 4 Ammonia in the cytosol. Hydroxymethylbilane synthase, encoded by k141_52_72.
- 2-C-methyl-D-erythritol 2,4-cyclodiphosphate + 2 Reduced ferredoxin + H+ -> 2 Oxidized ferredoxin + 1-hydroxy-2-methyl-2-(E)-butenyl 4-diphosphate + H2O in the cytosol. 2C-methyl-D-erythritol 2,4 cyclodiphosphate dehydratase (FRDX), encoded by k141_47_400.
- Hydrogen peroxide + H+ + NADH -> 2 H2O + NAD+ in the cytosol. NADH peroxidase (EC 1.11.1.1), encoded by k141_23_102 and k141_23_103.
- H+ + NADH + O2 -> Hydrogen peroxide + NAD+ in the cytosol. NADH oxidase (EC 1.6.3.1, 1.6.3.3), encoded by k141_44_66 or (k141_52_183 and k141_52_184).
- L-Threonine -> 2-Oxobutanoate + H+ + Ammonia in the cytosol. L-threonine deaminase, encoded by k141_12_10.
- S-Adenosyl-L-methionine + ATP + L-Cysteine + 1-deoxy-D-xylulose 5-phosphate + NADPH + L-Tyrosine -> 4-Methyl-5-(2-phosphoethyl)-thiazole + L-Alanine + AMP + CO2 + 4-Cresol + 5'-Deoxyadenosine + 2 H2O + H+ + L-Methionine + NADP+ + Diphosphate in the cytosol. Thiazole phosphate synthesis, encoded by k141_27_44.
- C'-(3-Indolyl)-glycerol 3-phosphate -> Glyceraldehyde 3-phosphate + Indole in the cytosol. Tryptophan synthase, encoded by k141_14_19 and k141_14_20.
- Indole + L-Serine <-> H2O + L-Tryptophan in the cytosol. Tryptophan synthase, encoded by k141_14_19 and k141_14_20.
- Indolepyruvate + L-Phenylalanine <-> Phenylpyruvate + L-Tryptophan in the cytosol. Aromatic amino acid aminotransferase phenylalanine, encoded by k141_47_389.
- 4-Methyl-2-oxopentanoate + L-Phenylalanine <-> L-Leucine + Phenylpyruvate in the cytosol. Aromatic amino acid aminotransferase phenylalanine, encoded by k141_47_389.
- 4-Methyl-2-oxopentanoate + L-Tryptophan <-> Indolepyruvate + L-Leucine in the cytosol. Aromatic amino acid aminotransferase tryptophan, encoded by k141_47_389.
- (S)-3-Methyl-2-oxopentanoate + L-Tryptophan <-> L-Isoleucine + Indolepyruvate in the cytosol. Aromatic amino acid aminotransferase tryptophan, encoded by k141_47_389.
- (S)-3-Methyl-2-oxopentanoate + L-Phenylalanine <-> L-Isoleucine + Phenylpyruvate in the cytosol. Aromatic amino acid aminotransferase phenylalanine, encoded by k141_47_389.
- (S)-3-Methyl-2-oxopentanoate + L-Tyrosine <-> 3-(4-Hydroxyphenyl)pyruvate + L-Isoleucine in the cytosol. Aromatic amino acid aminotransferase tyrosine, encoded by k141_47_389.
- 4-Methyl-2-oxopentanoate + L-Tyrosine <-> 3-(4-Hydroxyphenyl)pyruvate + L-Leucine in the cytosol. Aromatic amino acid aminotransferase tyrosine, encoded by k141_47_389.
- Phenylpyruvate + L-Tyrosine <-> 3-(4-Hydroxyphenyl)pyruvate + L-Phenylalanine in the cytosol. Aromatic amino acid aminotransferase tyrosine, encoded by k141_47_389.
- Indolepyruvate + L-Tyrosine <-> 3-(4-Hydroxyphenyl)pyruvate + L-Tryptophan in the cytosol. Aromatic amino acid aminotransferase tyrosine, encoded by k141_47_389.
- O2 + L-Phenylalanine -> CO2 + H2O + 2 Phenylacetamide in the cytosol. L-phenylalanine oxidoreductase (decarboxylating), no gene assigned.
- H2O + 2 Phenylacetamide -> H+ + Ammonia + Phenylacetic acid in the cytosol. Amidase, encoded by k141_27_150.